Valine, leucine, and isoleucine metabolism in Escherichia coli 5 0959
Subsystem of AGORA2 Escherichia coli 5 0959, a genome-scale metabolic model of Escherichia coli 5 0959, version 2.01. It holds 33 reactions and 38 genes.

reaction | equation | compartment | EC | gene rule | PMID
acyl-CoA dehydrogenase (Isobutiryl-CoA) | 2 isobutyryl-CoA(4-) + O2 → 2 2-Methylprop-2-enoyl-CoA + 2 Water | cytosol | 1.3.8.1 | EC50959_RS14770 | -
(2S)-alpha-Leucine 2,3-aminomutase | L-leucine ⇌ (3R)-beta-Leucine | cytosol | - | EC50959_RS06945 | -
dihydroxy-acid dehydratase (2,3-dihydroxy-3-methylbutanoate) | (R)-2,3-Dihydroxy-3-methylbutanoate → 3-methyl-2-oxobutanoate + Water | cytosol | 4.2.1.9 | 869684.5.705.peg | -
3-methyl-2-oxobutanoate synthase | 3-Carboxy-3-hydroxy-4-methylpentanoate + Coenzyme A + proton ⇌ 3-methyl-2-oxobutanoate + Acetyl-CoA + Water | cytosol | 2.3.3.13, 4.1.3.12 | 869684.5.2073.peg | -
Valine Transaminase | 2-Oxoglutarate + L-valine ⇌ 3-methyl-2-oxobutanoate + L-glutamate | cytosol | 2.6.1.42, 2.6.1.6 | 869684.5.706_18.peg | -
Valine-pyruvate aminotransferase, reversible | Pyruvate + L-valine ⇌ 3-methyl-2-oxobutanoate + L-alanine | cytosol | 2.6.1.66 | 869684.5.911.peg | -
Isoleucine Transaminase | 2-Oxoglutarate + L-isoleucine ⇌ 3-methyl-2-oxopentanoate + L-glutamate | cytosol | 2.6.1.42 | 869684.5.706_18.peg | -
2-oxoisovalerate dehydrogenase (acylating; 3-methyl-2-oxopentanoate) | 3-methyl-2-oxopentanoate + Coenzyme A + Nicotinamide adenine dinucleotide → 2-methylbutanoyl-CoA(4-) + Carbon dioxide + Nicotinamide adenine dinucleotide - reduced | cytosol | 1.2.1.25 | - | -
(S)-2-methylbutanoyl-CoA:oxygen 2,3-oxidoreductase | 2 2-methylbutanoyl-CoA(4-) + O2 → 2 2-methylcrotonoyl-CoA(4-) + 2 Water | cytosol | 1.3.8.1 | EC50959_RS14770 | -
Leucine Transaminase | 2-Oxoglutarate + L-leucine ⇌ 4-methyl-2-oxopentanoate + L-glutamate | cytosol | 2.6.1.42, 2.6.1.6, 2.6.1.67 | 869684.5.706_18.peg | -
2-oxoisovalerate dehydrogenase (acylating; 4-methyl-2-oxopentaoate) | 4-methyl-2-oxopentanoate + Coenzyme A + Nicotinamide adenine dinucleotide ⇌ Carbon dioxide + Isovaleryl-CoA + Nicotinamide adenine dinucleotide - reduced | cytosol | 1.2.1.25 | - | -
3 hydroxyisobutyrate dehydrogenase | 3-hydroxy-2-methylpropanoate + Nicotinamide adenine dinucleotide → 2-methyl-3-oxopropanoate + proton + Nicotinamide adenine dinucleotide - reduced | cytosol | 1.1.1.31 | EC50959_RS22405 or EC50959_RS07295 | -
(2R,3S)-3-methylmalate:NAD+ oxidoreductase | D-erythro-3-Methylmalate + Nicotinamide adenine dinucleotide → 2-Oxobutanoate + Carbon dioxide + Nicotinamide adenine dinucleotide - reduced | cytosol | - | 869684.5.2072.peg | -
(S)-2-Aceto-2-hydroxybutanoate pyruvate-lyase (carboxylating) | 2-Oxobutanoate + Hydroxy ethyl Thiamin diphosphate ⇌ (S)-2-Aceto-2-hydroxybutanoate + Thiamine diphosphate | cytosol | 2.2.1.6 | 869684.5.2078_6.peg or 869684.5.2079_7.peg or 869684.5.707_7.peg or 869684.5.708_6.peg or 869684.5.807_6.peg or 869684.5.808_7.peg | -
(S)-2-Aceto-2-hydroxybutanoate isomerase | (S)-2-Aceto-2-hydroxybutanoate ⇌ (R)-3-Hydroxy-3-methyl-2-oxopentanoate | cytosol | 1.1.1.86, 5.4.99.3 | (EC50959_RS22055 or WP_000024951.1) or (WP_000024951.1 or EC50959_RS22055) | -
(R)-2,3-Dihydroxy-3-methylpentanoate:NADP+ oxidoreductase | (R)-2,3-Dihydroxy-3-methylpentanoate + Nicotinamide adenine dinucleotide phosphate ⇌ (R)-3-Hydroxy-3-methyl-2-oxopentanoate + proton + Nicotinamide adenine dinucleotide phosphate - reduced | cytosol | 1.1.1.86 | (EC50959_RS22055 or WP_000024951.1) or (WP_000024951.1 or EC50959_RS22055) | -
ketol-acid reductoisomerase (2-Acetolactate) | (S)-2-Aceto-2-hydroxybutanoate + proton + Nicotinamide adenine dinucleotide phosphate - reduced ⇌ (R)-2,3-Dihydroxy-3-methylpentanoate + Nicotinamide adenine dinucleotide phosphate | cytosol | 1.1.1.86 | 869684.5.702.peg | -
Dihydroxy-acid dehydratase (2,3-dihydroxy-3-methylpentanoate) | (R)-2,3-Dihydroxy-3-methylpentanoate → 3-methyl-2-oxopentanoate + Water | cytosol | 4.2.1.9 | 869684.5.705.peg | -
pyruvatethiamin diphosphate acetaldehydetransferase | proton + Pyruvate + Thiamine diphosphate → Carbon dioxide + Hydroxy ethyl Thiamin diphosphate | cytosol | 2.2.1.6 | ((EC50959_RS15570 or EC50959_RS21530 or EC50959_RS22025) and (EC50959_RS22030 or EC50959_RS21525 or EC50959_RS15565 or WP_001252744.1)) or (WP_000003820.1 or EC50959_RS15405) or WP_000168488.1 | -
2-Acetolactate pyruvate-lyase (carboxylating) | (S)-2-Acetolactate + Thiamine diphosphate ⇌ Hydroxy ethyl Thiamin diphosphate + Pyruvate | cytosol | 2.2.1.6 | 869684.5.2078_6.peg or 869684.5.2079_7.peg or 869684.5.707_7.peg or 869684.5.708_6.peg or 869684.5.807_6.peg or 869684.5.808_7.peg | -
acetolactate synthase | proton + 2 Pyruvate → (S)-2-Acetolactate + Carbon dioxide | cytosol | 2.2.1.6 | WP_000168488.1 | -
(S)-2-Acetolactate isomerase | (S)-2-Acetolactate ⇌ 2-Oxo-3-hydroxyisovalerate | cytosol | 5.4.99.3, 1.1.1.86 | 869684.5.702.peg | -
ketol-acid reductoisomerase (2,3-dihydroxy-3-methylbutanoate) | (R)-2,3-Dihydroxy-3-methylbutanoate + Nicotinamide adenine dinucleotide phosphate ⇌ 2-Oxo-3-hydroxyisovalerate + proton + Nicotinamide adenine dinucleotide phosphate - reduced | cytosol | 1.1.1.86 | 869684.5.702.peg | -
ketol-acid reductoisomerase (2,3-dihydroxy-3-methylbutanoate) | (R)-2,3-Dihydroxy-3-methylbutanoate + Nicotinamide adenine dinucleotide phosphate ⇌ (S)-2-Acetolactate + proton + Nicotinamide adenine dinucleotide phosphate - reduced | cytosol | 1.1.1.86 | 869684.5.702.peg | -
Lipoamide synthase | S-Acetyldihydrolipoamide + Thiamine diphosphate → Hydroxy ethyl Thiamin diphosphate + lipoamide | cytosol | 1.2.4.1 | WP_000003820.1 or EC50959_RS15405 | -
3-isopropylmalate dehydrogenase (EC 1.1.1.85) | 3-Carboxy-2-hydroxy-4-methylpentanoate + Nicotinamide adenine dinucleotide ⇌ 3-Carboxy-4-methyl-2-oxopentanoate + proton + Nicotinamide adenine dinucleotide - reduced | cytosol | 1.1.1.85 | 869684.5.2072.peg | -
2-Oxo-4-methyl-3-carboxypentanoate decarboxylation | 3-Carboxy-4-methyl-2-oxopentanoate + proton → 4-methyl-2-oxopentanoate + Carbon dioxide | cytosol | 1.1.1.85 | - | -
3-isopropylmalate dehydratase | 3-Carboxy-2-hydroxy-4-methylpentanoate ⇌ 2-Isopropylmaleate + Water | cytosol | 4.2.1.33 | 869684.5.2070_16.peg or 869684.5.2071_15.peg | -
2-isopropylmalate hydratase | 2-Isopropylmaleate + Water ⇌ 3-Carboxy-3-hydroxy-4-methylpentanoate | cytosol | 4.2.1.33 | 869684.5.2070_16.peg or 869684.5.2071_15.peg | -
2-Methylacetyl-CoA thiolase | 2-methylacetoacetyl-CoA(4-) + Coenzyme A → Acetyl-CoA + Propanoyl-CoA | cytosol | 2.3.1.16 | EC50959_RS06740 or WP_000531955.1 or WP_000438733.1 or EC50959_RS22400 or EC50959_RS07300 | -
Methylmalonyl Coenzyme A Decarboxylase | proton + (S)-methylmalonyl-CoA(5-) → Carbon dioxide + Propanoyl-CoA | cytosol | 4.1.1.9 | EC50959_RS17460 or WP_000122080.1 | -
(2R,3S)-2-methylmalyl-CoA hydro-lyase (2-methylfumaryl-CoA-forming) | L-erythro-3-Methylmalyl-CoA ⇌ Water + proton + Mesaconyl-CoA | cytosol | - | EC50959_RS07295 or EC50959_RS22405 | -
methylmalonate-semialdehyde dehydrogenase (propanol) | Coenzyme A + Nicotinamide adenine dinucleotide + Propanal → proton + Nicotinamide adenine dinucleotide - reduced + Propanoyl-CoA | cytosol | 1.2.1.27 | EC50959_RS05670 | -